One subsystem of 33034.0 (lanl/friendlyNets), a genome-scale metabolic model of Anaerococcus prevotii: 14 reactions and 1 gene.
The model file names no subsystems; reactions are grouped by the subsystem or pathway that their identifiers have in BiGG, VMH, KEGG or MetaCyc, so a group may be only a fragment of its pathway.

- tRNA-Glu + ATP + L-Glutamate => L-Glutamyl-tRNA-Glu + PPi + AMP + H+ in the cytosol. L-Glutamate:tRNA(Glu) ligase (AMP-forming) (EC 6.1.1.17, 6.1.1.24), encoded by SUU95339.1 or SUU95339.1.
- 2 5-Aminolevulinate => 2 H2O + H+ + Porphobilinogen in the cytosol. 5-aminolevulinate hydro-lyase (adding 5-aminolevulinate and cyclizing; porphobilinogen-forming) (EC 4.2.1.24), no gene assigned.
- 4 Porphobilinogen + H2O => Hydroxymethylbilane + 4 NH3 in the cytosol. porphobilinogen:(4-[2-carboxyethyl]-3-[carboxymethyl]pyrrol-2-yl)methyltransferase (hydrolysing) (EC 2.5.1.61, 4.3.1.8), no gene assigned.
- Hydroxymethylbilane => UroporphyrinogenIII + H2O in the cytosol. Hydroxymethylbilane hydro-lyase(cyclizing) (EC 4.2.1.75), no gene assigned.
- 2 S-Adenosyl-L-methionine + UroporphyrinogenIII => 2 S-Adenosyl-homocysteine + H+ + Precorrin 2 in the cytosol. S-Adenosyl-L-methionine:uroporphyrin-III C-methyltransferase (EC 2.1.1.107), no gene assigned.
- Precorrin 2 + NAD => Sirohydrochlorin + NADH + 2 H+ in the cytosol. S-Adenosyl-L-methionine:uroporphyrin-III C-methyltransferase (EC 1.3.1.76), no gene assigned.
- Sirohydrochlorin + Fe2+ => 2 H+ + Siroheme in the cytosol. S-Adenosyl-L-methionine:uroporphyrin-III C-methyltransferase (EC 4.99.1.4), no gene assigned.
- ATP + H+ + Cobinamide => Triphosphate + Adenosyl cobinamide in the cytosol. ATP:cobinamide Cobeta-adenosyltransferase (EC 2.5.1.17), no gene assigned.
- Adenosyl cobinamide + ATP => Adenosyl cobinamide phosphate + ADP + H+ in the cytosol. Adenosyl cobinamide kinase (EC 2.7.1.156), no gene assigned.
- GTP + Adenosyl cobinamide phosphate => Adenosylcobinamide-GDP + PPi + H+ in the cytosol. Adenosyl cobinamide phosphate guanyltransferase (EC 2.7.7.62), no gene assigned.
- alpha-Ribazole + Adenosylcobinamide-GDP => H+ + GMP + Calomide in the cytosol. Adenosylcobalamin 5'-phosphate synthase (EC 2.7.8.26), no gene assigned.
- Nicotinate ribonucleotide + Dimethylbenzimidazole => H+ + Niacin + alpha-Ribazole 5'-phosphate in the cytosol. Nicotinate-nucleotide:dimethylbenzimidazole phospho-D-ribosyltransferase (EC 2.4.2.21), no gene assigned.
- alpha-Ribazole 5'-phosphate + H2O => alpha-Ribazole + Phosphate in the cytosol. alpha-ribazole 5-phosphate phosphatase (EC 3.1.3.73), no gene assigned.
- NAD + 7(1)-Hydroxychlorophyll a => NADH + H+ + Chlorophyll b in the cytosol. 7(1)-hydroxychlorophyll-a:NAD+ oxidoreductase (EC 1.1.1.294), no gene assigned.

Subsystem: Porphyrin and chlorophyll metabolism